Pathway: Biosynthesis of secondary metabolites - Enterobacter hormaechei subsp. hoffmannii ECNIH3 (part 2 of 3)
KEGG pathway ecla01110
Organism: Enterobacter hormaechei subsp. hoffmannii ECNIH3 (Prokaryotes > Bacteria > Enterobacteria > Enterobacter)
Projected from a reference pathway through KEGG orthologs, so not all of it need apply to this organism.

[Trehalose biosynthesis, D-glucose-1P => trehalose (module M00565, complete in this genome)]
Step 6: 1-alpha-D-[(1->4)-alpha-D-Glucosyl](n-1)-alpha-D-glucopyranoside <=> alpha,alpha-Trehalose. 1-alpha-D-[(1->4)-alpha-D-Glucosyl](n-1)-alpha-D-glucopyranoside + H2O <=> alpha,alpha-Trehalose + Maltodextrin (R11256, EC 3.2.1.141). Catalysed by maltooligosyltrehalose trehalohydrolase: ECNIH3_10790.

[Pantothenate biosynthesis, valine/L-aspartate => pantothenate (module M00119, complete in this genome)]
Step 1: L-Valine <=> 3-Methyl-2-oxobutanoic acid. Reaction R01214 (ECNIH3_21360), as in step 5 of module M00019.
Step 2: 3-Methyl-2-oxobutanoic acid <=> 2-Dehydropantoate. 5,10-Methylenetetrahydrofolate + 3-Methyl-2-oxobutanoic acid + H2O <=> Tetrahydrofolate + 2-Dehydropantoate (R01226, EC 2.1.2.11). Catalysed by 3-methyl-2-oxobutanoate hydroxymethyltransferase: panB (ECNIH3_03920).
Step 3: 2-Dehydropantoate <=> (R)-Pantoate. (R)-Pantoate + NADP+ <=> 2-Dehydropantoate + NADPH + H+ (R02472, EC 1.1.1.169). Catalysed by 2-dehydropantoate 2-reductase: ECNIH3_04915, ECNIH3_05605.
Step 4: New starting compound: L-Aspartate <=> beta-Alanine. L-Aspartate <=> beta-Alanine + CO2 (R00489, EC 4.1.1.11). Catalysed by aspartate 1-decarboxylase: ECNIH3_03910.
Step 5: (R)-Pantoate + beta-Alanine <=> Pantothenate. ATP + (R)-Pantoate + beta-Alanine <=> AMP + Diphosphate + Pantothenate (R02473, EC 6.3.2.1). Catalysed by pantoate--beta-alanine ligase: panC (ECNIH3_03915).

[Leucine biosynthesis, 2-oxoisovalerate => 2-oxoisocaproate (module M00432, complete in this genome)]
Step 1: 3-Methyl-2-oxobutanoic acid + Acetyl-CoA <=> alpha-Isopropylmalate. alpha-Isopropylmalate + CoA <=> Acetyl-CoA + 3-Methyl-2-oxobutanoic acid + H2O (R01213, EC 2.3.3.13). Catalysed by 2-isopropylmalate synthase: ECNIH3_03595.
Step 2: alpha-Isopropylmalate <=> (2R,3S)-3-Isopropylmalate. alpha-Isopropylmalate <=> 2-Isopropylmaleate + H2O (R03968, EC 4.2.1.33). Catalysed by 3-isopropylmalate/(R)-2-methylmalate dehydratase large subunit: ECNIH3_03585; 3-isopropylmalate/(R)-2-methylmalate dehydratase small subunit: leuD (ECNIH3_03580). Then: (2R,3S)-3-Isopropylmalate <=> 2-Isopropylmaleate + H2O (R04001, EC 4.2.1.33). Catalysed by 3-isopropylmalate/(R)-2-methylmalate dehydratase large subunit: ECNIH3_03585; 3-isopropylmalate/(R)-2-methylmalate dehydratase small subunit: leuD.
Step 3: (2R,3S)-3-Isopropylmalate => 4-Methyl-2-oxopentanoate. (2R,3S)-3-Isopropylmalate + NAD+ <=> (2S)-2-Isopropyl-3-oxosuccinate + NADH + H+ (R04426, EC 1.1.1.85). Catalysed by 3-isopropylmalate dehydrogenase: ECNIH3_03590. Then: 4-Methyl-2-oxopentanoate + CO2 <=> (2S)-2-Isopropyl-3-oxosuccinate (R01652). Non-enzymatic.

[dTDP-L-Rha biosynthesis, Glc-1P => dTDP-L-Rha (module M00793, complete in this genome)]
Step 1: D-Glucose 1-phosphate <=> dTDP-glucose. dTTP + D-Glucose 1-phosphate <=> Diphosphate + dTDP-glucose (R02328, EC 2.7.7.24). Catalysed by glucose-1-phosphate thymidylyltransferase: ECNIH3_14035.
Step 2: dTDP-glucose <=> dTDP-4-oxo-6-deoxy-D-glucose. dTDP-glucose <=> dTDP-4-oxo-6-deoxy-D-glucose + H2O (R06513, EC 4.2.1.46). Catalysed by dTDP-glucose 4,6-dehydratase: ECNIH3_14040.
Step 3: dTDP-4-oxo-6-deoxy-D-glucose <=> dTDP-4-dehydro-beta-L-rhamnose (R06514, EC 5.1.3.13). Catalysed by dTDP-4-dehydrorhamnose 3,5-epimerase: ECNIH3_14025.
Step 4: dTDP-4-dehydro-beta-L-rhamnose <=> dTDP-L-rhamnose. dTDP-L-rhamnose + NADP+ <=> dTDP-4-dehydro-beta-L-rhamnose + NADPH + H+ (R02777, EC 1.1.1.133). Catalysed by dTDP-4-dehydrorhamnose reductase: ECNIH3_14030.

[Aerobactin biosynthesis, lysine => aerobactin (module M00918, complete in this genome)]
Step 1: L-Lysine <=> N6-Hydroxy-L-lysine. L-Lysine + Oxygen + NADPH + H+ <=> N6-Hydroxy-L-lysine + NADP+ + H2O (R00448, EC 1.14.13.59). Catalysed by lysine N6-hydroxylase: ECNIH3_13810.
Step 2: N6-Hydroxy-L-lysine <=> N6-Acetyl-N6-hydroxy-L-lysine. Acetyl-CoA + N6-Hydroxy-L-lysine <=> CoA + N6-Acetyl-N6-hydroxy-L-lysine (R03168, EC 2.3.1.102). Catalysed by acetyl CoA:N6-hydroxylysine acetyl transferase: ECNIH3_13800.
Step 3: N6-Acetyl-N6-hydroxy-L-lysine + Citrate <=> N2-Citryl-N6-acetyl-N6-hydroxy-L-lysine. Citrate + N6-Acetyl-N6-hydroxy-L-lysine + ATP <=> N2-Citryl-N6-acetyl-N6-hydroxy-L-lysine + AMP + Diphosphate (R10090, EC 6.3.2.38). Catalysed by N2-citryl-N6-acetyl-N6-hydroxylysine synthase: ECNIH3_13795.
Step 4: N2-Citryl-N6-acetyl-N6-hydroxy-L-lysine <=> Aerobactin. N2-Citryl-N6-acetyl-N6-hydroxy-L-lysine + N6-Acetyl-N6-hydroxy-L-lysine + ATP <=> Aerobactin + AMP + Diphosphate (R10091, EC 6.3.2.39). Catalysed by aerobactin synthase: ECNIH3_13805.

[Phenylalanine biosynthesis, chorismate => phenylpyruvate => phenylalanine (module M00024, complete in this genome)]
Step 1: Chorismate <=> Prephenate (R01715, EC 5.4.99.5). Catalysed by chorismate mutase / prephenate dehydratase: pheA (ECNIH3_16290); chorismate mutase / prephenate dehydrogenase: tyrA (ECNIH3_16320).
Step 2: Prephenate <=> Phenylpyruvate. Prephenate <=> Phenylpyruvate + H2O + CO2 (R01373, EC 4.2.1.51). Catalysed by chorismate mutase / prephenate dehydratase: pheA.
Step 3: Phenylpyruvate <=> L-Phenylalanine. L-Phenylalanine + 2-Oxoglutarate <=> Phenylpyruvate + L-Glutamate (R00694, EC 2.6.1.1, 2.6.1.57, 2.6.1.9). Catalysed by aspartate aminotransferase: ECNIH3_07580; histidinol-phosphate aminotransferase: ECNIH3_13975; aromatic-amino-acid transaminase: ECNIH3_01740.

[Cysteine biosynthesis, serine => cysteine (module M00021, complete in this genome)]
Step 1: L-Serine <=> O-Acetyl-L-serine. L-Serine + Acetyl-CoA <=> O-Acetyl-L-serine + CoA (R00586, EC 2.3.1.30). Catalysed by serine O-acetyltransferase: cysE (ECNIH3_00955).
Step 2: O-Acetyl-L-serine + Hydrogen sulfide <=> L-Cysteine. O-Acetyl-L-serine + Hydrogen sulfide <=> L-Cysteine + Acetate (R00897, EC 2.5.1.47). Catalysed by cysteine synthase: ECNIH3_05070, ECNIH3_15475.

[C10-C20 isoprenoid biosynthesis, bacteria (module M00364, complete in this genome)]
Step 1: Dimethylallyl diphosphate + Isopentenyl diphosphate <=> Geranyl diphosphate. Dimethylallyl diphosphate + Isopentenyl diphosphate <=> Diphosphate + Geranyl diphosphate (R01658, EC 2.5.1.1). Catalysed by farnesyl diphosphate synthase: ECNIH3_04895.
Step 2: Geranyl diphosphate + Isopentenyl diphosphate <=> trans,trans-Farnesyl diphosphate. Geranyl diphosphate + Isopentenyl diphosphate <=> Diphosphate + trans,trans-Farnesyl diphosphate (R02003, EC 2.5.1.10). Catalysed by farnesyl diphosphate synthase: ECNIH3_04895.
Step 3: trans,trans-Farnesyl diphosphate + Isopentenyl diphosphate <=> Geranylgeranyl diphosphate. Reaction R02061. No gene is listed for this step.

[Lysine biosynthesis, DAP aminotransferase pathway, aspartate => lysine (module M00527, partly present)]
Step 1: L-Aspartate <=> 4-Phospho-L-aspartate. Reaction R00480 (ECNIH3_01590, thrA, metL), as in step 1 of module M00018.
Step 2: 4-Phospho-L-aspartate <=> L-Aspartate 4-semialdehyde. Reaction R02291 (ECNIH3_20560), as in step 2 of module M00018.
Step 3: L-Aspartate 4-semialdehyde <=> (2S,4S)-4-Hydroxy-2,3,4,5-tetrahydrodipicolinate. L-Aspartate 4-semialdehyde + Pyruvate <=> (2S,4S)-4-Hydroxy-2,3,4,5-tetrahydrodipicolinate + H2O (R10147, EC 4.3.3.7). Catalysed by 4-hydroxy-tetrahydrodipicolinate synthase: ECNIH3_15640.
Step 4: (2S,4S)-4-Hydroxy-2,3,4,5-tetrahydrodipicolinate <=> 2,3,4,5-Tetrahydrodipicolinate. 2,3,4,5-Tetrahydrodipicolinate + NAD+ + H2O <=> (2S,4S)-4-Hydroxy-2,3,4,5-tetrahydrodipicolinate + NADH + H+ (R04198, EC 1.17.1.8). Catalysed by 4-hydroxy-tetrahydrodipicolinate reductase: ECNIH3_03430. Alternatively: 2,3,4,5-Tetrahydrodipicolinate + NADP+ + H2O <=> (2S,4S)-4-Hydroxy-2,3,4,5-tetrahydrodipicolinate + NADPH + H+ (R04199, EC 1.17.1.8). Catalysed by 4-hydroxy-tetrahydrodipicolinate reductase: ECNIH3_03430.
Step 5: 2,3,4,5-Tetrahydrodipicolinate <=> LL-2,6-Diaminoheptanedioate. Reaction R07613. No gene is listed for this step.
Step 6: LL-2,6-Diaminoheptanedioate <=> meso-2,6-Diaminoheptanedioate (R02735, EC 5.1.1.7). Catalysed by diaminopimelate epimerase: dapF (ECNIH3_01095).
Step 7: meso-2,6-Diaminoheptanedioate <=> L-Lysine. meso-2,6-Diaminoheptanedioate <=> L-Lysine + CO2 (R00451, EC 4.1.1.20). Catalysed by diaminopimelate decarboxylase: ECNIH3_17395.

[Ornithine-ammonia cycle (module M00978, partly present)]
Step 1: Ammonia <=> L-Glutamine. ATP + L-Glutamate + Ammonia <=> ADP + Orthophosphate + L-Glutamine (R00253, EC 6.3.1.2). Catalysed by glutamine synthetase: glnA (ECNIH3_21875).
Step 2: L-Glutamine <=> Carbamoyl phosphate. 2 ATP + L-Glutamine + HCO3- + H2O <=> 2 ADP + Orthophosphate + L-Glutamate + Carbamoyl phosphate (R00575, EC 6.3.5.5). Catalysed by carbamoyl-phosphate synthase large subunit: carB (ECNIH3_03440); carbamoyl-phosphate synthase small subunit: ECNIH3_03435.
Step 3: Carbamoyl phosphate <=> L-Citrulline. Carbamoyl phosphate + L-Ornithine <=> Orthophosphate + L-Citrulline (R01398, EC 2.1.3.3). Catalysed by ornithine carbamoyltransferase: ECNIH3_02680, ECNIH3_02735.
Step 4: L-Citrulline <=> N-(L-Arginino)succinate. ATP + L-Citrulline + L-Aspartate <=> AMP + Diphosphate + N-(L-Arginino)succinate (R01954, EC 6.3.4.5). Catalysed by argininosuccinate synthase: ECNIH3_19365.
Step 5: N-(L-Arginino)succinate <=> L-Arginine. N-(L-Arginino)succinate <=> Fumarate + L-Arginine (R01086, EC 4.3.2.1). Catalysed by argininosuccinate lyase: ECNIH3_21460.
Step 6: L-Arginine <=> CO2 + Ammonia. Reaction R13308. No gene is listed for this step.

[Further reactions]
- 3-Oxo-OPC8-CoA <=> OPC6-CoA. OPC6-CoA + Acetyl-CoA <=> CoA + 3-Oxo-OPC8-CoA (R07891, EC 2.3.1.16). Catalysed by acetyl-CoA acyltransferase: fadI (ECNIH3_15305), fadA (ECNIH3_21115).
- 3-Oxo-OPC6-CoA <=> OPC4-CoA. OPC4-CoA + Acetyl-CoA <=> CoA + 3-Oxo-OPC6-CoA (R07895, EC 2.3.1.16). Catalysed by acetyl-CoA acyltransferase: fadI, fadA.
- 3-Oxo-OPC4-CoA <=> (+)-7-Isojasmonic acid CoA. (+)-7-Isojasmonic acid CoA + Acetyl-CoA <=> CoA + 3-Oxo-OPC4-CoA (R07899, EC 2.3.1.16). Catalysed by acetyl-CoA acyltransferase: fadI, fadA.
- Acetyl-CoA <=> Acetoacetyl-CoA. 2 Acetyl-CoA <=> CoA + Acetoacetyl-CoA (R00238, EC 2.3.1.16, 2.3.1.9). Catalysed by acetyl-CoA C-acetyltransferase: ECNIH3_17470; acetyl-CoA acyltransferase: fadI, fadA.
- trans-Anhydromevalonate 5-phosphate <=> Isopentenyl phosphate. trans-Anhydromevalonate 5-phosphate <=> Isopentenyl phosphate + CO2 (R12895, EC 4.1.1.126). Catalysed by flavin prenyltransferase: ECNIH3_15190, ECNIH3_16960.
- 2-Phosphoglycolate <=> Glycolate. 2-Phosphoglycolate + H2O <=> Glycolate + Orthophosphate (R01334, EC 3.1.3.18). Catalysed by phosphoglycolate phosphatase: ECNIH3_20345.
- Hydrogen peroxide <=> Oxygen. 2 Hydrogen peroxide <=> Oxygen + 2 H2O (R00009, EC 1.11.1.6). Catalysed by catalase: katE (ECNIH3_08785).
- Glycine <=> L-Serine. 5,10-Methylenetetrahydrofolate + Glycine + H2O <=> Tetrahydrofolate + L-Serine (R00945, EC 2.1.2.1). Catalysed by glycine hydroxymethyltransferase: ECNIH3_15995.
- Hydroxypyruvate <=> D-Glycerate. D-Glycerate + NAD+ <=> Hydroxypyruvate + NADH + H+ (R01388, EC 1.1.1.81). Catalysed by glyoxylate/hydroxypyruvate/2-ketogluconate reductase: ECNIH3_01265; glyoxylate/hydroxypyruvate reductase: ghrA (ECNIH3_07955).
- Hydroxypyruvate <=> D-Glycerate. D-Glycerate + NADP+ <=> Hydroxypyruvate + NADPH + H+ (R01392, EC 1.1.1.79, 1.1.1.81). Catalysed by glyoxylate/hydroxypyruvate/2-ketogluconate reductase: ECNIH3_01265; glyoxylate/hydroxypyruvate reductase: ghrA.
- Glycine <=> Ammonia. Glycine + Tetrahydrofolate + NAD+ <=> 5,10-Methylenetetrahydrofolate + Ammonia + CO2 + NADH + H+ (R01221, EC 1.4.1.27). Catalysed by glycine cleavage system P protein (glycine dehydrogenase): ECNIH3_17815; dihydrolipoyl dehydrogenase: ECNIH3_03795; glycine cleavage system T protein (aminomethyltransferase): gcvT (ECNIH3_17825); glycine cleavage system H protein: ECNIH3_17820.
- D-Fructose 6-phosphate <=> D-Mannose 6-phosphate. D-Mannose 6-phosphate <=> D-Fructose 6-phosphate (R00772, EC 5.3.1.8). Catalysed by mannose-6-phosphate isomerase: ECNIH3_09545.
- D-Mannose 6-phosphate <=> D-Mannose 1-phosphate (R01818, EC 5.4.2.8). Catalysed by phosphomannomutase: ECNIH3_14085, ECNIH3_14125.
- D-Mannose 1-phosphate <=> GDP-mannose. GTP + D-Mannose 1-phosphate <=> Diphosphate + GDP-mannose (R00885, EC 2.7.7.13). Catalysed by mannose-1-phosphate guanylyltransferase: cpsB (ECNIH3_14090), cpsB (ECNIH3_14130).
- Anthraniloyl-CoA <=> 2-Methylquinolin-4-ol. Anthraniloyl-CoA + 2 Malonyl-CoA <=> 2-Methylquinolin-4-ol + 3 CO2 + 3 CoA (R12049, EC 2.3.1.-). Catalysed by acyl carrier protein: ECNIH3_08250, ECNIH3_20770, ECNIH3_20775.
- Indoleglycerol phosphate <=> Indole. Indoleglycerol phosphate <=> Indole + D-Glyceraldehyde 3-phosphate (R02340, EC 4.2.1.20). Catalysed by tryptophan synthase alpha chain: ECNIH3_11780; tryptophan synthase beta chain: ECNIH3_11775.
- L-Methionine <=> S-Adenosyl-L-methionine. Orthophosphate + Diphosphate + S-Adenosyl-L-methionine <=> ATP + L-Methionine + H2O (R00177, EC 2.5.1.6). Catalysed by S-adenosylmethionine synthetase: ECNIH3_18025.
- Prephenate <=> L-Arogenate. Oxaloacetate + L-Arogenate <=> L-Aspartate + Prephenate (R01731, EC 2.6.1.57). Catalysed by aromatic-amino-acid transaminase: ECNIH3_01740.
- L-Arogenate <=> L-Phenylalanine. L-Arogenate <=> L-Phenylalanine + H2O + CO2 (R00691, EC 4.2.1.51). Catalysed by chorismate mutase / prephenate dehydratase: pheA.
- L-Lysine <=> Cadaverine. L-Lysine <=> Cadaverine + CO2 (R00462, EC 4.1.1.18). Catalysed by lysine decarboxylase: ECNIH3_04135.
- L-Glutamate + L-Cysteine => gamma-L-Glutamyl-L-cysteine. ATP + L-Glutamate + L-Cysteine <=> ADP + Orthophosphate + gamma-L-Glutamyl-L-cysteine (R00894, EC 6.3.2.2). Catalysed by glutamate---cysteine ligase: ECNIH3_16690.
- trans,trans-Farnesyl diphosphate <=> di-trans,poly-cis-Undecaprenyl diphosphate. trans,trans-Farnesyl diphosphate + 8 Isopentenyl diphosphate <=> di-trans,poly-cis-Undecaprenyl diphosphate + 8 Diphosphate (R06447, EC 2.5.1.31). Catalysed by undecaprenyl diphosphate synthase: ECNIH3_04075.
- trans,trans-Farnesyl diphosphate <=> all-trans-Octaprenyl diphosphate. trans,trans-Farnesyl diphosphate + 5 Isopentenyl diphosphate <=> all-trans-Octaprenyl diphosphate + 5 Diphosphate (R09248, EC 2.5.1.90). Catalysed by octaprenyl-diphosphate synthase: ECNIH3_19445.
- Acyl-carrier protein + Malonyl-CoA <=> Malonyl-[acyl-carrier protein]. Malonyl-CoA + Acyl-carrier protein <=> CoA + Malonyl-[acyl-carrier protein] (R01626, EC 2.3.1.39). Catalysed by [acyl-carrier-protein] S-malonyltransferase: ECNIH3_08240.
- Acetyl-CoA <=> Malonyl-CoA. ATP + Acetyl-CoA + HCO3- <=> ADP + Orthophosphate + Malonyl-CoA (R00742, EC 6.4.1.2). Catalysed by acetyl-CoA carboxylase, biotin carboxylase subunit: ECNIH3_19815; acetyl-CoA carboxylase carboxyl transferase subunit alpha: ECNIH3_04130; acetyl-CoA carboxylase carboxyl transferase subunit beta: ECNIH3_15215; acetyl-CoA carboxylase biotin carboxyl carrier protein: ECNIH3_19810.
- Acetate <=> Acetyl-CoA. ATP + Acetate + CoA <=> AMP + Diphosphate + Acetyl-CoA (R00235, EC 6.2.1.1). Catalysed by acetyl-CoA synthetase: ECNIH3_01835.
- Propanoyl-CoA + Acetyl-CoA <=> 2-Methylacetoacetyl-CoA. Propanoyl-CoA + Acetyl-CoA <=> CoA + 2-Methylacetoacetyl-CoA (R00927, EC 2.3.1.16). Catalysed by acetyl-CoA acyltransferase: fadI, fadA.
- cis-beta-D-Glucosyl-2-hydroxycinnamate <=> cis-2-Hydroxycinnamate. cis-beta-D-Glucosyl-2-hydroxycinnamate + H2O <=> cis-2-Hydroxycinnamate + D-Glucose (R04998, EC 3.2.1.21). Catalysed by beta-glucosidase: ECNIH3_14530.
- Acetaldehyde <=> Acetate. Acetaldehyde + NADP+ + H2O <=> Acetate + NADPH + H+ (R00711, EC 1.2.1.-). Catalysed by aldehyde dehydrogenase: ECNIH3_21250.
- Malonyl-CoA <=> Dodecanoyl-[acyl-carrier protein]. Malonyl-CoA + Acetyl-CoA <=> Dodecanoyl-[acyl-carrier protein] (R11671). Catalysed by 3-oxoacyl-[acyl-carrier protein] reductase: ECNIH3_05875, fabG (ECNIH3_08245), fabG (ECNIH3_20830); enoyl-[acyl-carrier protein] reductase I: ECNIH3_11635; [acyl-carrier-protein] S-malonyltransferase: ECNIH3_08240.
- L-Aspartate <=> Oxaloacetate. L-Aspartate + 2-Oxoglutarate <=> Oxaloacetate + L-Glutamate (R00355, EC 2.6.1.1). Catalysed by aspartate aminotransferase: ECNIH3_07580.
- Oxaloacetate <=> Phosphoenolpyruvate. ATP + Oxaloacetate <=> ADP + Phosphoenolpyruvate + CO2 (R00341, EC 4.1.1.49). Catalysed by phosphoenolpyruvate carboxykinase (ATP): ECNIH3_20440.
- Pyruvate <=> Phosphoenolpyruvate. ATP + Pyruvate + H2O <=> AMP + Phosphoenolpyruvate + Orthophosphate (R00199, EC 2.7.9.2). Catalysed by pyruvate, water dikinase: ECNIH3_08960.
- Pyruvate <=> Phosphoenolpyruvate. ATP + Pyruvate <=> ADP + Phosphoenolpyruvate (R00200, EC 2.7.1.40). Catalysed by pyruvate kinase: ECNIH3_09115, ECNIH3_12975.
- Pyruvate <=> Acetyl-CoA. Pyruvate + CoA + NAD+ <=> Acetyl-CoA + CO2 + NADH + H+ (R00209, EC 1.2.1.104). Catalysed by pyruvate dehydrogenase E1 component: aceE (ECNIH3_03785); dihydrolipoyl dehydrogenase: ECNIH3_03795; pyruvate dehydrogenase E2 component (dihydrolipoyllysine-residue acetyltransferase): aceF (ECNIH3_03790).
- Pyruvate <=> Acetyl-CoA. 2 Reduced ferredoxin + Acetyl-CoA + CO2 + 2 H+ <=> 2 Oxidized ferredoxin + Pyruvate + CoA (R01196, EC 1.2.7.1). Catalysed by pyruvate-ferredoxin/flavodoxin oxidoreductase: ECNIH3_11310.
- 4-Coumarate <=> 4-Hydroxystyrene. 4-Coumarate <=> 4-Hydroxystyrene + CO2 (R02952, EC 4.1.1.102). Catalysed by flavin prenyltransferase: ECNIH3_15190, ECNIH3_16960.
- Sinapyl alcohol <=> Syringyl lignin (R03919, EC 1.11.1.21). Catalysed by catalase-peroxidase: ECNIH3_21500.
- Dopamine <=> 3,4-Dihydroxyphenylacetaldehyde. Dopamine + H2O + Oxygen <=> 3,4-Dihydroxyphenylacetaldehyde + Ammonia + Hydrogen peroxide (R04300, EC 1.4.3.21). Catalysed by primary-amine oxidase: tynA (ECNIH3_10055).
- L-Tyrosine <=> 3-(4-Hydroxyphenyl)pyruvate. L-Tyrosine + 2-Oxoglutarate <=> 3-(4-Hydroxyphenyl)pyruvate + L-Glutamate (R00734, EC 2.6.1.1, 2.6.1.57, 2.6.1.9). Catalysed by aspartate aminotransferase: ECNIH3_07580; histidinol-phosphate aminotransferase: ECNIH3_13975; aromatic-amino-acid transaminase: ECNIH3_01740.
- Coniferyl alcohol <=> Guaiacyl lignin (R02596, EC 1.11.1.21). Catalysed by catalase-peroxidase: ECNIH3_21500.
- 4-Coumaryl alcohol <=> p-Hydroxyphenyl lignin (R04007, EC 1.11.1.21). Catalysed by catalase-peroxidase: ECNIH3_21500.
- Dimethylallyl diphosphate <=> tRNA containing 6-isopentenyladenosine. Dimethylallyl diphosphate + tRNA adenine <=> Diphosphate + tRNA containing 6-isopentenyladenosine (R01122, EC 2.5.1.75). Catalysed by tRNA dimethylallyltransferase: miaA (ECNIH3_02260).
- Dimethylallyl diphosphate <=> 1-Hydroxy-2-methyl-2-butenyl 4-diphosphate. Dimethylallyl diphosphate + 2 Oxidized ferredoxin + H2O <=> 1-Hydroxy-2-methyl-2-butenyl 4-diphosphate + 2 Reduced ferredoxin + 2 H+ (R08210, EC 1.17.7.4). Catalysed by 4-hydroxy-3-methylbut-2-en-1-yl diphosphate reductase: ispH.
- Menaquinone <=> Menaquinol. Menaquinone + H+ + NADH <=> Menaquinol + NAD+ (R02964, EC 1.6.5.2). Catalysed by NAD(P)H dehydrogenase (quinone): ECNIH3_07825; NAD(P)H dehydrogenase (quinone): ECNIH3_02445.
- Isochorismate <=> (2S,3S)-2,3-Dihydro-2,3-dihydroxybenzoate. Isochorismate + H2O <=> (2S,3S)-2,3-Dihydro-2,3-dihydroxybenzoate + Pyruvate (R03037, EC 3.3.2.1). Catalysed by bifunctional isochorismate lyase / aryl carrier protein: ECNIH3_05820.
- (2S,3S)-2,3-Dihydro-2,3-dihydroxybenzoate <=> 2,3-Dihydroxybenzoate. (2S,3S)-2,3-Dihydro-2,3-dihydroxybenzoate + NAD+ <=> 2,3-Dihydroxybenzoate + NADH + H+ (R01505, EC 1.3.1.28). Catalysed by 2,3-dihydro-2,3-dihydroxybenzoate dehydrogenase: ECNIH3_05825.
- 2,3-Dihydroxybenzoate <=> Enterochelin. 6 ATP + 3 2,3-Dihydroxybenzoate + 3 L-Serine <=> Enterochelin + 6 AMP + 6 Diphosphate (R07644, EC 6.3.2.14). Catalysed by bifunctional isochorismate lyase / aryl carrier protein: ECNIH3_05820; enterobactin synthetase component D / holo-[acyl-carrier protein] synthase: ECNIH3_05760; 2,3-dihydroxybenzoate---[aryl-carrier protein] ligase: entE (ECNIH3_05815); L-serine---[L-seryl-carrier protein] ligase: entF (ECNIH3_05780).
- Phylloquinol <=> Phylloquinone. Phylloquinone + NADH + H+ <=> Phylloquinol + NAD+ (R03816, EC 1.6.5.2). Catalysed by NAD(P)H dehydrogenase (quinone): ECNIH3_07825; NAD(P)H dehydrogenase (quinone): ECNIH3_02445.
- (S)-2-Acetolactate <=> (R)-Acetoin. (S)-2-Acetolactate <=> (R)-Acetoin + CO2 (R02948, EC 4.1.1.5). Catalysed by acetolactate decarboxylase: ECNIH3_05675.
- Diacetyl <=> (S)-Acetoin. Diacetyl + NADH + H+ <=> (S)-Acetoin + NAD+ (R09078, EC 1.1.1.304). Catalysed by meso-butanediol dehydrogenase / (S,S)-butanediol dehydrogenase / diacetyl reductase: ECNIH3_05685.
- L-Valine <=> 3-Methyl-2-oxobutanoic acid. L-Valine + Pyruvate <=> 3-Methyl-2-oxobutanoic acid + L-Alanine (R01215, EC 2.6.1.66). Catalysed by valine--pyruvate aminotransferase: avtA (ECNIH3_21180); alanine-synthesizing transaminase: ECNIH3_15060.
- 2-Oxoglutarate <=> Succinyl-CoA. 2-Oxoglutarate + CoA + NAD+ <=> Succinyl-CoA + CO2 + NADH + H+ (R08549, EC 1.2.1.105). Catalysed by 2-oxoglutarate dehydrogenase E1 component: ECNIH3_06400; dihydrolipoyl dehydrogenase: ECNIH3_03795; 2-oxoglutarate dehydrogenase E2 component (dihydrolipoamide succinyltransferase): ECNIH3_06405.
- L-Glutamate <=> 2-Oxoglutarate. 2 L-Glutamate + NADP+ <=> L-Glutamine + 2-Oxoglutarate + NADPH + H+ (R00114, EC 1.4.1.13). Catalysed by glutamate synthase (NADPH) large chain: gltB (ECNIH3_19615); glutamate synthase (NADPH) small chain: ECNIH3_19620.
- L-Glutamate <=> L-Glutamyl 5-phosphate. ATP + L-Glutamate <=> ADP + L-Glutamyl 5-phosphate (R00239, EC 2.7.2.11). Catalysed by glutamate 5-kinase: ECNIH3_04420.
- L-Glutamate <=> N-Acetyl-L-glutamate. Acetyl-CoA + L-Glutamate <=> CoA + N-Acetyl-L-glutamate (R00259, EC 2.3.1.1). Catalysed by amino-acid N-acetyltransferase: ECNIH3_17275.
- N-Acetyl-L-glutamate <=> N-Acetyl-L-glutamate 5-phosphate. ATP + N-Acetyl-L-glutamate <=> ADP + N-Acetyl-L-glutamate 5-phosphate (R02649, EC 2.7.2.8). Catalysed by acetylglutamate kinase: ECNIH3_21465.
- L-Glutamate + L-Aspartate 4-semialdehyde <=> 2-Oxoglutarate + L-2,4-Diaminobutanoate (R06977, EC 2.6.1.76). Catalysed by diaminobutyrate-2-oxoglutarate transaminase: ECNIH3_14440.
- Links L-2,4-Diaminobutanoate and 1,3-Diaminopropane. L-2,4-Diaminobutanoate <=> 1,3-Diaminopropane + CO2 (R07650, EC 4.1.1.86). Catalysed by L-2,4-diaminobutyrate decarboxylase: ECNIH3_14445.
- Uroporphyrinogen I <=> Coproporphyrinogen I. Uroporphyrinogen I <=> Coproporphyrinogen I + 4 CO2 (R04972, EC 4.1.1.37). Catalysed by uroporphyrinogen decarboxylase: hemE.
- Heme <=> Heme O. Heme + H2O + trans,trans-Farnesyl diphosphate <=> Heme O + Diphosphate (R07411, EC 2.5.1.141). Catalysed by heme o synthase: ECNIH3_04975.
- 3-Phospho-D-glycerate <=> 3-Phospho-D-glyceroyl phosphate. ATP + 3-Phospho-D-glycerate <=> ADP + 3-Phospho-D-glyceroyl phosphate (R01512, EC 2.7.2.3). Catalysed by phosphoglycerate kinase: ECNIH3_17895.
- 3-Phospho-D-glycerate <=> 3-Phosphonooxypyruvate. 3-Phospho-D-glycerate + NAD+ <=> 3-Phosphonooxypyruvate + NADH + H+ (R01513, EC 1.1.1.95). Catalysed by D-3-phosphoglycerate dehydrogenase / 2-oxoglutarate reductase: ECNIH3_17860, ECNIH3_20890.
- L-Serine <=> Pyruvate. L-Serine <=> Pyruvate + Ammonia (R00220, EC 4.3.1.17, 4.3.1.19). Catalysed by L-serine dehydratase: ECNIH3_12755, ECNIH3_17205; threonine dehydratase: ECNIH3_19140, ECNIH3_21350.
- L-Serine <=> O-Phospho-L-serine. O-Phospho-L-serine + H2O <=> L-Serine + Orthophosphate (R00582, EC 3.1.3.3). Catalysed by phosphoserine phosphatase: serB (ECNIH3_03260).
- O-Phospho-L-serine <=> 3-Phosphonooxypyruvate. O-Phospho-L-serine + 2-Oxoglutarate <=> 3-Phosphonooxypyruvate + L-Glutamate (R04173, EC 2.6.1.52). Catalysed by phosphoserine aminotransferase: ECNIH3_07480.
- L-Serine <=> L-Cysteine. L-Serine + Hydrogen sulfide <=> L-Cysteine + H2O (R00891, EC 4.2.1.22). Catalysed by cystathionine beta-synthase: ECNIH3_09125.
- L-Serine <=> L-Cystathionine. L-Serine + L-Homocysteine <=> L-Cystathionine + H2O (R01290, EC 4.2.1.22). Catalysed by cystathionine beta-synthase: ECNIH3_09125.
- L-Cystathionine <=> L-Cysteine. L-Cystathionine + H2O <=> L-Cysteine + Ammonia + 2-Oxobutanoate (R01001, EC 4.4.1.1). Catalysed by cystathionine gamma-lyase: ECNIH3_09120.
- L-Cystathionine <=> L-Homocysteine. L-Cystathionine + H2O <=> L-Homocysteine + Ammonia + Pyruvate (R01286, EC 4.4.1.13). Catalysed by cysteine-S-conjugate beta-lyase: ECNIH3_18320; cysteine-S-conjugate beta-lyase: ECNIH3_09525, ECNIH3_19220.
- L-Homocysteine <=> L-Methionine. 5-Methyltetrahydrofolate + L-Homocysteine <=> Tetrahydrofolate + L-Methionine (R00946, EC 2.1.1.13). Catalysed by 5-methyltetrahydrofolate--homocysteine methyltransferase: metH (ECNIH3_01555).
- 2-(2'-Methylthio)ethylmalic acid <=> 3-(2'-Methylthio)ethylmalic acid (R08620, EC 4.2.1.170). Catalysed by 3-isopropylmalate/(R)-2-methylmalate dehydratase large subunit: ECNIH3_03585.
- 2-Oxo-5-methylthiopentanoic acid <=> Homomethionine. 2-Oxo-5-methylthiopentanoic acid + L-Amino acid <=> Homomethionine + 2-Oxo acid (R08622, EC 2.6.1.-). Catalysed by branched-chain amino acid aminotransferase: ECNIH3_21360.
- L-Homocysteine <=> L-Methionine. 5-Methyltetrahydropteroyltri-L-glutamate + L-Homocysteine <=> Tetrahydropteroyltri-L-glutamate + L-Methionine (R04405, EC 2.1.1.14). Catalysed by 5-methyltetrahydropteroyltriglutamate--homocysteine methyltransferase: ECNIH3_01175, ECNIH3_10210.
- L-Homocysteine <=> L-Methionine. S-Methyl-L-methionine + L-Homocysteine <=> 2 L-Methionine (R11063, EC 2.1.1.10). Catalysed by homocysteine S-methyltransferase: ECNIH3_04615.
- D-Glycerate <=> 2-Phospho-D-glycerate. D-Glycerate + ATP <=> 2-Phospho-D-glycerate + ADP (R08572, EC 2.7.1.165). Catalysed by glycerate 2-kinase: ECNIH3_17145, ECNIH3_19150.
- 2-Phospho-D-glycerate <=> Phosphoenolpyruvate. 2-Phospho-D-glycerate <=> Phosphoenolpyruvate + H2O (R00658, EC 4.2.1.11). Catalysed by enolase 1/2/3: eno (ECNIH3_17110).
- 2-Phospho-D-glycerate <=> 3-Phospho-D-glycerate (R01518, EC 5.4.2.11, 5.4.2.12). Catalysed by 2,3-bisphosphoglycerate-dependent phosphoglycerate mutase: gpmA (ECNIH3_06540); 2,3-bisphosphoglycerate-independent phosphoglycerate mutase: ECNIH3_00930; 2,3-bisphosphoglycerate-dependent phosphoglycerate mutase: ECNIH3_03305.
- Ammonia <=> Carbamoyl phosphate. ATP + Ammonia + HCO3- <=> ADP + Carbamoyl phosphate + H2O (R00150, EC 2.7.2.2). Catalysed by carbamate kinase: ECNIH3_02685.
- Ammonia <=> L-Glutamine. L-Glutamine + H2O <=> L-Glutamate + Ammonia (R00256, EC 3.5.1.2, 6.3.5.5). Catalysed by glutaminase: ECNIH3_10575; carbamoyl-phosphate synthase large subunit: carB; carbamoyl-phosphate synthase small subunit: ECNIH3_03435.
- L-Proline <=> (S)-1-Pyrroline-5-carboxylate. L-Proline + NAD+ <=> (S)-1-Pyrroline-5-carboxylate + NADH + H+ (R01248, EC 1.5.1.2). Catalysed by pyrroline-5-carboxylate reductase: ECNIH3_04725.
- L-Proline <=> (S)-1-Pyrroline-5-carboxylate. L-Proline + NADP+ <=> (S)-1-Pyrroline-5-carboxylate + NADPH + H+ (R01251, EC 1.5.1.2). Catalysed by pyrroline-5-carboxylate reductase: ECNIH3_04725.
- L-Proline <=> (S)-1-Pyrroline-5-carboxylate. L-Proline + Quinone <=> (S)-1-Pyrroline-5-carboxylate + Hydroquinone (R01253, EC 1.5.5.2). Catalysed by RHH-type transcriptional regulator, proline utilization regulon repressor / proline dehydrogenase / delta 1-pyrroline-5-carboxylate dehydrogenase: putA (ECNIH3_07885).
- ATP + Glycerol <=> ADP + sn-Glycerol 3-phosphate (R00847, EC 2.7.1.30). Catalysed by glycerol kinase: glpK (ECNIH3_21575).
- Links Glycerol and Glycerone. Glycerol + NAD+ <=> Glycerone + NADH + H+ (R01034, EC 1.1.1.6). Catalysed by glycerol dehydrogenase: gldA (ECNIH3_21495).
- Phosphatidate <=> CDP-diacylglycerol. CDP-diacylglycerol + H2O <=> CMP + Phosphatidate (R01797, EC 3.6.1.26). Catalysed by CDP-diacylglycerol pyrophosphatase: ECNIH3_21610.
- CDP-diacylglycerol <=> Phosphatidylserine. CDP-diacylglycerol + L-Serine <=> CMP + Phosphatidylserine (R01800, EC 2.7.8.8). Catalysed by CDP-diacylglycerol---serine O-phosphatidyltransferase: pssA (ECNIH3_16225).
- Phosphatidylserine <=> Phosphatidylethanolamine. Phosphatidylserine <=> Phosphatidylethanolamine + CO2 (R02055, EC 4.1.1.65). Catalysed by phosphatidylserine decarboxylase: psd (ECNIH3_02205).
- Phosphatidate <=> CDP-diacylglycerol. CTP + Phosphatidate <=> Diphosphate + CDP-diacylglycerol (R01799, EC 2.7.7.41). Catalysed by phosphatidate cytidylyltransferase: cdsA (ECNIH3_04080).
- Phosphatidate <=> 1-Acyl-sn-glycerol 3-phosphate. Phosphatidate + CoA <=> 1-Acyl-sn-glycerol 3-phosphate + Acyl-CoA (R02241, EC 2.3.1.51). Catalysed by 1-acyl-sn-glycerol-3-phosphate acyltransferase: ECNIH3_18540.
- 1,2-Diacyl-sn-glycerol <=> Phosphatidate. ATP + 1,2-Diacyl-sn-glycerol <=> ADP + Phosphatidate (R02240, EC 2.7.1.107). Catalysed by diacylglycerol kinase (ATP): ECNIH3_01670.
- ADP <=> ATP. ATP + NDP <=> ADP + Nucleoside triphosphate (R00331, EC 2.7.4.6). Catalysed by nucleoside-diphosphate kinase: ECNIH3_15855.
